Pathway: Valine, leucine and isoleucine biosynthesis - Bacillus sp. JS
KEGG pathway bjs00290
Organism: Bacillus sp. JS (Prokaryotes > Bacteria > Bacilli > Bacillus)
The steps and any description are KEGG's general ones. This genome's genes are matched to them by orthology.
Class: Metabolism > Amino acid metabolism

Valine/isoleucine biosynthesis, pyruvate => valine / 2-oxobutanoate => isoleucine (module M00019, complete in this genome)
1. Pyruvate => (S)-2-Acetolactate. (S)-2-Acetolactate + CO2 <=> 2 Pyruvate (R00226, EC 2.2.1.6). Catalysed by acetolactate synthase I/II/III large subunit: MY9_3660, MY9_2817; acetolactate synthase I/III small subunit: MY9_2816.
2. (S)-2-Acetolactate <=> 3-Hydroxy-3-methyl-2-oxobutanoic acid (R05071, EC 1.1.1.86). Catalysed by ketol-acid reductoisomerase: MY9_2815.
3. 3-Hydroxy-3-methyl-2-oxobutanoic acid <=> (R)-2,3-Dihydroxy-3-methylbutanoate. (R)-2,3-Dihydroxy-3-methylbutanoate + NADP+ <=> 3-Hydroxy-3-methyl-2-oxobutanoic acid + NADPH + H+ (R04440, EC 1.1.1.86). Catalysed by ketol-acid reductoisomerase: MY9_2815.
* Alternative to steps 2-3: (S)-2-Acetolactate => (R)-2,3-Dihydroxy-3-methylbutanoate. (R)-2,3-Dihydroxy-3-methylbutanoate + NADP+ <=> (S)-2-Acetolactate + NADPH + H+ (R04439, EC 1.1.1.86). Catalysed by ketol-acid reductoisomerase: MY9_2815.
4. (R)-2,3-Dihydroxy-3-methylbutanoate => 3-Methyl-2-oxobutanoic acid. (R)-2,3-Dihydroxy-3-methylbutanoate <=> 3-Methyl-2-oxobutanoic acid + H2O (R04441, EC 4.2.1.9). Catalysed by dihydroxy-acid dehydratase: MY9_2189.
5. 3-Methyl-2-oxobutanoic acid => L-Valine. L-Valine + 2-Oxoglutarate <=> 3-Methyl-2-oxobutanoic acid + L-Glutamate (R01214, EC 2.6.1.42). Catalysed by branched-chain amino acid aminotransferase: MY9_0240, MY9_3967.
6. New starting compound: 2-Oxobutanoate => (S)-2-Aceto-2-hydroxybutanoate. Pyruvate + 2-Oxobutanoate <=> (S)-2-Aceto-2-hydroxybutanoate + CO2 (R08648, EC 2.2.1.6). Catalysed by acetolactate synthase I/II/III large subunit: MY9_3660, MY9_2817; acetolactate synthase I/III small subunit: MY9_2816.
7. (S)-2-Aceto-2-hydroxybutanoate <=> (R)-3-Hydroxy-3-methyl-2-oxopentanoate (R05069, EC 1.1.1.86). Catalysed by ketol-acid reductoisomerase: MY9_2815.
8. (R)-3-Hydroxy-3-methyl-2-oxopentanoate <=> (R)-2,3-Dihydroxy-3-methylpentanoate. (R)-2,3-Dihydroxy-3-methylpentanoate + NADP+ <=> (R)-3-Hydroxy-3-methyl-2-oxopentanoate + NADPH + H+ (R05068, EC 1.1.1.86). Catalysed by ketol-acid reductoisomerase: MY9_2815.
9. (R)-2,3-Dihydroxy-3-methylpentanoate => (S)-3-Methyl-2-oxopentanoic acid. (R)-2,3-Dihydroxy-3-methylpentanoate <=> (S)-3-Methyl-2-oxopentanoic acid + H2O (R05070, EC 4.2.1.9). Catalysed by dihydroxy-acid dehydratase: MY9_2189.
10. (S)-3-Methyl-2-oxopentanoic acid => L-Isoleucine. L-Isoleucine + 2-Oxoglutarate <=> (S)-3-Methyl-2-oxopentanoic acid + L-Glutamate (R02199, EC 2.6.1.42). Catalysed by branched-chain amino acid aminotransferase: MY9_0240, MY9_3967.

Leucine biosynthesis, 2-oxoisovalerate => 2-oxoisocaproate (module M00432, complete in this genome)
1. 3-Methyl-2-oxobutanoic acid + Acetyl-CoA => alpha-Isopropylmalate. alpha-Isopropylmalate + CoA <=> Acetyl-CoA + 3-Methyl-2-oxobutanoic acid + H2O (R01213, EC 2.3.3.13). Catalysed by 2-isopropylmalate synthase: MY9_2814.
2. alpha-Isopropylmalate <=> (2R,3S)-3-Isopropylmalate. alpha-Isopropylmalate <=> 2-Isopropylmaleate + H2O (R03968, EC 4.2.1.33). Catalysed by 3-isopropylmalate/(R)-2-methylmalate dehydratase large subunit: MY9_2812; 3-isopropylmalate/(R)-2-methylmalate dehydratase small subunit: MY9_2811. Then: (2R,3S)-3-Isopropylmalate <=> 2-Isopropylmaleate + H2O (R04001, EC 4.2.1.33). Catalysed by 3-isopropylmalate/(R)-2-methylmalate dehydratase large subunit: MY9_2812; 3-isopropylmalate/(R)-2-methylmalate dehydratase small subunit: MY9_2811.
3. (2R,3S)-3-Isopropylmalate => 4-Methyl-2-oxopentanoate. (2R,3S)-3-Isopropylmalate + NAD+ <=> (2S)-2-Isopropyl-3-oxosuccinate + NADH + H+ (R04426, EC 1.1.1.85). Catalysed by 3-isopropylmalate dehydrogenase: MY9_2813. Then: 4-Methyl-2-oxopentanoate + CO2 <=> (2S)-2-Isopropyl-3-oxosuccinate (R01652). Non-enzymatic.

Isoleucine biosynthesis, pyruvate => 2-oxobutanoate (module M00535, partly present)
1. Pyruvate => (R)-2-Methylmalate. Reaction R07399. No gene is listed for this step.
2. (R)-2-Methylmalate => 2-Methylmaleate. (R)-2-Methylmalate <=> 2-Methylmaleate + H2O (R03896, EC 4.2.1.35). Catalysed by 3-isopropylmalate/(R)-2-methylmalate dehydratase large subunit: MY9_2812; 3-isopropylmalate/(R)-2-methylmalate dehydratase small subunit: MY9_2811.
3. 2-Methylmaleate => D-erythro-3-Methylmalate. 2-Methylmaleate + H2O <=> D-erythro-3-Methylmalate (R03898, EC 4.2.1.35). Catalysed by 3-isopropylmalate/(R)-2-methylmalate dehydratase large subunit: MY9_2812; 3-isopropylmalate/(R)-2-methylmalate dehydratase small subunit: MY9_2811.
4. D-erythro-3-Methylmalate => 2-Oxobutanoate. 2-Oxobutanoate + CO2 + NADH + H+ <=> D-erythro-3-Methylmalate + NAD+ (R00994, EC 1.1.1.85). Catalysed by 3-isopropylmalate dehydrogenase: MY9_2813.

Further reactions
* L-Threonine => 2-Oxobutanoate. L-Threonine <=> 2-Oxobutanoate + Ammonia (R00996, EC 4.3.1.19). Catalysed by threonine dehydratase: MY9_2181.
* 3-Methyl-2-oxobutanoic acid => L-Valine. L-Valine + H2O + NAD+ <=> 3-Methyl-2-oxobutanoic acid + Ammonia + NADH + H+ (R01434, EC 1.4.1.9). Catalysed by leucine dehydrogenase: MY9_2426.
* (S)-3-Methyl-2-oxopentanoic acid => L-Isoleucine. L-Isoleucine + NAD+ + H2O <=> (S)-3-Methyl-2-oxopentanoic acid + Ammonia + NADH + H+ (R02196, EC 1.4.1.9). Catalysed by leucine dehydrogenase: MY9_2426.
* L-Leucine <=> 4-Methyl-2-oxopentanoate. L-Leucine + H2O + NAD+ <=> 4-Methyl-2-oxopentanoate + Ammonia + NADH + H+ (R01088, EC 1.4.1.9). Catalysed by leucine dehydrogenase: MY9_2426.
* L-Leucine <=> 4-Methyl-2-oxopentanoate. L-Leucine + 2-Oxoglutarate <=> 4-Methyl-2-oxopentanoate + L-Glutamate (R01090, EC 2.6.1.42). Catalysed by branched-chain amino acid aminotransferase: MY9_0240, MY9_3967.

Compounds on the reference map, across all species
Pyruvate; Acetyl-CoA; 2-Oxobutanoate; L-Leucine; 3-Methyl-2-oxobutanoic acid; L-Valine; L-Threonine; 4-Methyl-2-oxopentanoate; L-Isoleucine; (S)-3-Methyl-2-oxopentanoic acid; 2-Methylmaleate; alpha-Isopropylmalate; (R)-2-Methylmalate; 2-Isopropylmaleate; 3-Hydroxy-3-methyl-2-oxobutanoic acid; (2S)-2-Isopropyl-3-oxosuccinate; (R)-2,3-Dihydroxy-3-methylbutanoate; (2R,3S)-3-Isopropylmalate; (S)-2-Aceto-2-hydroxybutanoate; (R)-2,3-Dihydroxy-3-methylpentanoate; (S)-2-Acetolactate; D-erythro-3-Methylmalate; (R)-3-Hydroxy-3-methyl-2-oxopentanoate

Modules complete in this genome
* Valine/isoleucine biosynthesis, pyruvate => valine / 2-oxobutanoate => isoleucine (M00019)
* Isoleucine biosynthesis, threonine => 2-oxobutanoate => isoleucine (M00570)
* Leucine biosynthesis, 2-oxoisovalerate => 2-oxoisocaproate (M00432)

Related pathways
* Glycine, serine and threonine metabolism; Valine, leucine and isoleucine degradation; Pyruvate metabolism
